wProt1 (hongzhonglu/digital_cell_course): Peroxisome
Organism: Saccharomyces cerevisiae S288C
117 reactions and 21 genes.
The model file names no subsystems; reactions are grouped by the subsystem or pathway that their identifiers have in BiGG, VMH, KEGG or MetaCyc, so a group may be only a fragment of its pathway.

1. fatty acyl-CoA transport via ABC system (C12:0) (r_2219)
   ATP [cytoplasm] + H2O [cytoplasm] + lauroyl-CoA [cytoplasm] -> ADP [cytoplasm] + H+ [cytoplasm] + lauroyl-CoA [peroxisome] + phosphate [cytoplasm]
   Genes: PXA2 [YKL188C] and PXA1 [YPL147W]

2. acyl-CoA oxidase (dodecanoyl-CoA) (No1) (r_0121No1)
   lauroyl-CoA [peroxisome] + oxygen [peroxisome] + 3.23373e-05 prot_P13711 [cytoplasm] -> hydrogen peroxide [peroxisome] + trans-dodec-2-enoyl-CoA [peroxisome]
   Genes: POX1 [YGL205W]

3. fatty-acid--CoA ligase (dodecanoate) (reversible) (No1) (r_0400_REVNo1)
   AMP [peroxisome] + diphosphate [peroxisome] + lauroyl-CoA [peroxisome] + 0.000792707 prot_P39518 [cytoplasm] -> ATP [peroxisome] + CoA [peroxisome] + laurate [peroxisome]
   Genes: FAA2 [YER015W]

4. fatty-acid--CoA ligase (dodecanoate) (No1) (r_0400No1)
   ATP [peroxisome] + CoA [peroxisome] + laurate [peroxisome] + 0.00957854 prot_P39518 [cytoplasm] -> AMP [peroxisome] + diphosphate [peroxisome] + lauroyl-CoA [peroxisome]
   Genes: FAA2 [YER015W]

5. fatty acyl-CoA transport via ABC system (C14:0) (r_2220)
   ATP [cytoplasm] + H2O [cytoplasm] + myristoyl-CoA [cytoplasm] -> ADP [cytoplasm] + H+ [cytoplasm] + myristoyl-CoA [peroxisome] + phosphate [cytoplasm]
   Genes: PXA2 [YKL188C] and PXA1 [YPL147W]

6. acyl-CoA oxidase (tetradecanoyl-CoA) (No1) (r_0125No1)
   myristoyl-CoA [peroxisome] + oxygen [peroxisome] + 3.23373e-05 prot_P13711 [cytoplasm] -> hydrogen peroxide [peroxisome] + trans-tetradec-2-enoyl-CoA [peroxisome]
   Genes: POX1 [YGL205W]

7. fatty-acid--CoA ligase (tetradecanoate) (reversible) (No1) (r_0412_REVNo1)
   AMP [peroxisome] + diphosphate [peroxisome] + myristoyl-CoA [peroxisome] + 0.000792707 prot_P39518 [cytoplasm] -> ATP [peroxisome] + CoA [peroxisome] + myristate [peroxisome]
   Genes: FAA2 [YER015W]

8. fatty-acid--CoA ligase (tetradecanoate) (No1) (r_0412No1)
   ATP [peroxisome] + CoA [peroxisome] + myristate [peroxisome] + 0.00957854 prot_P39518 [cytoplasm] -> AMP [peroxisome] + diphosphate [peroxisome] + myristoyl-CoA [peroxisome]
   Genes: FAA2 [YER015W]

9. fatty acyl-CoA transport via ABC system (C16:0) (r_2221)
   ATP [cytoplasm] + H2O [cytoplasm] + palmitoyl-CoA [cytoplasm] -> ADP [cytoplasm] + H+ [cytoplasm] + palmitoyl-CoA [peroxisome] + phosphate [cytoplasm]
   Genes: PXA2 [YKL188C] and PXA1 [YPL147W]

10. acyl-CoA oxidase (hexadecanoyl-CoA) (No1) (r_0123No1)
   oxygen [peroxisome] + palmitoyl-CoA [peroxisome] + 3.56125e-06 prot_P13711 [cytoplasm] -> hexadec-2-enoyl-CoA [peroxisome] + hydrogen peroxide [peroxisome]
   Genes: POX1 [YGL205W]

11. fatty-acid--CoA ligase (hexadecanoate) (reversible) (No1) (r_0402_REVNo1)
   AMP [peroxisome] + diphosphate [peroxisome] + palmitoyl-CoA [peroxisome] + 0.000792707 prot_P39518 [cytoplasm] -> ATP [peroxisome] + CoA [peroxisome] + palmitate [peroxisome]
   Genes: FAA2 [YER015W]

12. fatty-acid--CoA ligase (hexadecanoate) (No1) (r_0402No1)
   ATP [peroxisome] + CoA [peroxisome] + palmitate [peroxisome] + 0.00957854 prot_P39518 [cytoplasm] -> AMP [peroxisome] + diphosphate [peroxisome] + palmitoyl-CoA [peroxisome]
   Genes: FAA2 [YER015W]

13. fatty acyl-CoA transport via ABC system (C16:1) (r_2222)
   ATP [cytoplasm] + H2O [cytoplasm] + palmitoleoyl-CoA(4-) [cytoplasm] -> ADP [cytoplasm] + H+ [cytoplasm] + phosphate [cytoplasm] + palmitoleoyl-CoA(4-) [peroxisome]
   Genes: PXA2 [YKL188C] and PXA1 [YPL147W]

14. acyl-CoA oxidase (palmitoleoyl-CoA) (No1) (r_2242No1)
   oxygen [peroxisome] + palmitoleoyl-CoA(4-) [peroxisome] + 3.23373e-05 prot_P13711 [cytoplasm] -> hydrogen peroxide [peroxisome] + trans-2,cis-9-hexadecadienoyl-CoA [peroxisome]
   Genes: POX1 [YGL205W]

15. fatty-acid--CoA ligase (hexadecenoate), peroxisome (reversible) (No1) (r_2206_REVNo1)
   AMP [peroxisome] + diphosphate [peroxisome] + palmitoleoyl-CoA(4-) [peroxisome] + 0.000792707 prot_P39518 [cytoplasm] -> ATP [peroxisome] + CoA [peroxisome] + palmitoleate [peroxisome]
   Genes: FAA2 [YER015W]

16. fatty-acid--CoA ligase (hexadecenoate), peroxisome (No1) (r_2206No1)
   ATP [peroxisome] + CoA [peroxisome] + palmitoleate [peroxisome] + 0.00957854 prot_P39518 [cytoplasm] -> AMP [peroxisome] + diphosphate [peroxisome] + palmitoleoyl-CoA(4-) [peroxisome]
   Genes: FAA2 [YER015W]

17. fatty acyl-CoA transport via ABC system (C18:0) (r_2223)
   ATP [cytoplasm] + H2O [cytoplasm] + stearoyl-CoA [cytoplasm] -> ADP [cytoplasm] + H+ [cytoplasm] + phosphate [cytoplasm] + stearoyl-CoA [peroxisome]
   Genes: PXA2 [YKL188C] and PXA1 [YPL147W]

18. acyl-CoA oxidase (octadecanoyl-CoA) (No1) (r_0124No1)
   oxygen [peroxisome] + stearoyl-CoA [peroxisome] + 3.23373e-05 prot_P13711 [cytoplasm] -> hydrogen peroxide [peroxisome] + trans-octadec-2-enoyl-CoA [peroxisome]
   Genes: POX1 [YGL205W]

19. fatty-acid--CoA ligase (octadecanoate), peroxisome (reversible) (No1) (r_2207_REVNo1)
   AMP [peroxisome] + diphosphate [peroxisome] + stearoyl-CoA [peroxisome] + 0.000792707 prot_P39518 [cytoplasm] -> ATP [peroxisome] + CoA [peroxisome] + stearate [peroxisome]
   Genes: FAA2 [YER015W]

20. fatty-acid--CoA ligase (octadecanoate), peroxisome (No1) (r_2207No1)
   ATP [peroxisome] + CoA [peroxisome] + stearate [peroxisome] + 0.00957854 prot_P39518 [cytoplasm] -> AMP [peroxisome] + diphosphate [peroxisome] + stearoyl-CoA [peroxisome]
   Genes: FAA2 [YER015W]

21. fatty acyl-CoA transport via ABC system (C18:1) (r_2224)
   ATP [cytoplasm] + H2O [cytoplasm] + oleoyl-CoA [cytoplasm] -> ADP [cytoplasm] + H+ [cytoplasm] + oleoyl-CoA [peroxisome] + phosphate [cytoplasm]
   Genes: PXA2 [YKL188C] and PXA1 [YPL147W]

22. acyl-CoA oxidase (oleoyl-CoA) (No1) (r_2245No1)
   oleoyl-CoA [peroxisome] + oxygen [peroxisome] + 3.23373e-05 prot_P13711 [cytoplasm] -> hydrogen peroxide [peroxisome] + trans-2,cis-9-octadecadienoyl-CoA [peroxisome]
   Genes: POX1 [YGL205W]

23. fatty-acid--CoA ligase (octadecenoate), peroxisome (reversible) (No1) (r_2208_REVNo1)
   AMP [peroxisome] + diphosphate [peroxisome] + oleoyl-CoA [peroxisome] + 0.000792707 prot_P39518 [cytoplasm] -> ATP [peroxisome] + CoA [peroxisome] + oleate [peroxisome]
   Genes: FAA2 [YER015W]

24. fatty-acid--CoA ligase (octadecenoate), peroxisome (No1) (r_2208No1)
   ATP [peroxisome] + CoA [peroxisome] + oleate [peroxisome] + 0.00957854 prot_P39518 [cytoplasm] -> AMP [peroxisome] + diphosphate [peroxisome] + oleoyl-CoA [peroxisome]
   Genes: FAA2 [YER015W]

25. fatty acyl-CoA transport via ABC system (C20:0) (r_2225)
   ATP [cytoplasm] + H2O [cytoplasm] + icosanoyl-CoA [cytoplasm] -> ADP [cytoplasm] + H+ [cytoplasm] + phosphate [cytoplasm] + icosanoyl-CoA [peroxisome]
   Genes: PXA2 [YKL188C] and PXA1 [YPL147W]

26. acyl-CoA oxidase (icosanoyl-CoA) (No1) (r_2239No1)
   oxygen [peroxisome] + icosanoyl-CoA [peroxisome] + 3.23373e-05 prot_P13711 [cytoplasm] -> hydrogen peroxide [peroxisome] + trans-icos-2-enoyl-CoA [peroxisome]
   Genes: POX1 [YGL205W]

27. fatty acyl-CoA transport via ABC system (C22:0) (r_2226)
   ATP [cytoplasm] + H2O [cytoplasm] + docosanoyl-CoA [cytoplasm] -> ADP [cytoplasm] + H+ [cytoplasm] + phosphate [cytoplasm] + docosanoyl-CoA [peroxisome]
   Genes: PXA2 [YKL188C] and PXA1 [YPL147W]

28. acyl-CoA oxidase (docosanoyl-CoA) (No1) (r_2240No1)
   oxygen [peroxisome] + docosanoyl-CoA [peroxisome] + 3.23373e-05 prot_P13711 [cytoplasm] -> hydrogen peroxide [peroxisome] + trans-docos-2-enoyl-CoA [peroxisome]
   Genes: POX1 [YGL205W]

29. fatty acyl-CoA transport via ABC system (C24:0) (r_2227)
   ATP [cytoplasm] + H2O [cytoplasm] + tetracosanoyl-CoA [cytoplasm] -> ADP [cytoplasm] + H+ [cytoplasm] + phosphate [cytoplasm] + tetracosanoyl-CoA [peroxisome]
   Genes: PXA2 [YKL188C] and PXA1 [YPL147W]

30. acyl-CoA oxidase (tetracosanoyl-CoA) (No1) (r_2241No1)
   oxygen [peroxisome] + tetracosanoyl-CoA [peroxisome] + 3.23373e-05 prot_P13711 [cytoplasm] -> hydrogen peroxide [peroxisome] + trans-tetracos-2-enoyl-CoA [peroxisome]
   Genes: POX1 [YGL205W]

31. fatty acyl-CoA transport via ABC system (C26:0) (r_2228)
   ATP [cytoplasm] + H2O [cytoplasm] + hexacosanoyl-CoA [cytoplasm] -> ADP [cytoplasm] + H+ [cytoplasm] + hexacosanoyl-CoA [peroxisome] + phosphate [cytoplasm]
   Genes: PXA2 [YKL188C] and PXA1 [YPL147W]

32. acyl-CoA oxidase (hexacosanoyl-CoA) (No1) (r_0122No1)
   hexacosanoyl-CoA [peroxisome] + oxygen [peroxisome] + 3.23373e-05 prot_P13711 [cytoplasm] -> hydrogen peroxide [peroxisome] + trans-hexacos-2-enoyl-CoA [peroxisome]
   Genes: POX1 [YGL205W]

33. acetyl-CoA C-acyltransferase (palmitoyl-CoA) (No1) (r_0100No1)
   3-oxooctadecanoyl-CoA [peroxisome] + CoA [peroxisome] + 1.87688e-05 prot_P27796 [cytoplasm] -> acetyl-CoA [peroxisome] + palmitoyl-CoA [peroxisome]
   Genes: POT1 [YIL160C]

34. carnitine O-acetyltransferase (No1) (r_0253No1)
   (R)-carnitine [peroxisome] + acetyl-CoA [peroxisome] + 1.08085e-06 prot_P32796 [cytoplasm] -> CoA [peroxisome] + O-acetylcarnitine [peroxisome]
   Genes: CAT2 [YML042W]

35. acetyl-CoA C-acyltransferase (tetracosanoyl-CoA) (No1) (r_0101No1)
   3-oxohexacosanoyl-CoA [peroxisome] + CoA [peroxisome] + 1.87688e-05 prot_P27796 [cytoplasm] -> acetyl-CoA [peroxisome] + tetracosanoyl-CoA [peroxisome]
   Genes: POT1 [YIL160C]

36. acetyl-CoA C-acyltransferase (myristoyl-CoA) (No1) (r_0102No1)
   3-oxopalmitoyl-CoA [peroxisome] + CoA [peroxisome] + 1.87688e-05 prot_P27796 [cytoplasm] -> acetyl-CoA [peroxisome] + myristoyl-CoA [peroxisome]
   Genes: POT1 [YIL160C]

37. acetyl-CoA C-acyltransferase (lauroyl-CoA) (No1) (r_0105No1)
   3-oxotetradecanoyl-CoA [peroxisome] + CoA [peroxisome] + 1.87688e-05 prot_P27796 [cytoplasm] -> acetyl-CoA [peroxisome] + lauroyl-CoA [peroxisome]
   Genes: POT1 [YIL160C]

38. acetyl-CoA C-acyltransferase (octanoyl-CoA) (No1) (r_0106No1)
   3-oxodecanoyl-CoA [peroxisome] + CoA [peroxisome] + 1.87688e-05 prot_P27796 [cytoplasm] -> acetyl-CoA [peroxisome] + octanoyl-CoA [peroxisome]
   Genes: POT1 [YIL160C]

39. acyl-CoA oxidase (octanoyl-CoA) (No1) (r_2238No1)
   octanoyl-CoA [peroxisome] + oxygen [peroxisome] + 8.00512e-05 prot_P13711 [cytoplasm] -> hydrogen peroxide [peroxisome] + trans-oct-2-enoyl-CoA [peroxisome]
   Genes: POX1 [YGL205W]

40. fatty-acid--CoA ligase (octanoate) (reversible) (No1) (r_0410_REVNo1)
   AMP [peroxisome] + diphosphate [peroxisome] + octanoyl-CoA [peroxisome] + 0.000792707 prot_P39518 [cytoplasm] -> ATP [peroxisome] + CoA [peroxisome] + octanoate [peroxisome]
   Genes: FAA2 [YER015W]

41. fatty-acid--CoA ligase (octanoate) (No1) (r_0410No1)
   ATP [peroxisome] + CoA [peroxisome] + octanoate [peroxisome] + 0.00957854 prot_P39518 [cytoplasm] -> AMP [peroxisome] + diphosphate [peroxisome] + octanoyl-CoA [peroxisome]
   Genes: FAA2 [YER015W]

42. acetyl-CoA C-acyltransferase (decanoyl-CoA) (No1) (r_0107No1)
   3-oxolauroyl-CoA [peroxisome] + CoA [peroxisome] + 1.87688e-05 prot_P27796 [cytoplasm] -> acetyl-CoA [peroxisome] + decanoyl-CoA [peroxisome]
   Genes: POT1 [YIL160C]

43. acyl-CoA oxidase (decanoyl-CoA) (No1) (r_0120No1)
   decanoyl-CoA [peroxisome] + oxygen [peroxisome] + 0.000181554 prot_P13711 [cytoplasm] -> hydrogen peroxide [peroxisome] + trans-dec-2-enoyl-CoA [peroxisome]
   Genes: POX1 [YGL205W]

44. fatty-acid--CoA ligase (decanoate) (reversible) (No1) (r_0399_REVNo1)
   AMP [peroxisome] + decanoyl-CoA [peroxisome] + diphosphate [peroxisome] + 0.000792707 prot_P39518 [cytoplasm] -> ATP [peroxisome] + CoA [peroxisome] + decanoate [peroxisome]
   Genes: FAA2 [YER015W]

45. fatty-acid--CoA ligase (decanoate) (No1) (r_0399No1)
   ATP [peroxisome] + CoA [peroxisome] + decanoate [peroxisome] + 0.00957854 prot_P39518 [cytoplasm] -> AMP [peroxisome] + decanoyl-CoA [peroxisome] + diphosphate [peroxisome]
   Genes: FAA2 [YER015W]

46. alanine glyoxylate aminotransferase (No1) (r_0156No1)
   glyoxylate + L-alanine + 2.12044e-06 prot_P43567 -> L-glycine + pyruvate  (cytoplasm)
   Genes: AGX1 [YFL030W]

47. carnitine O-acetyltransferase (arm) (arm_r_0252)
   (R)-carnitine + acetyl-CoA -> pmet_r_0252  (cytoplasm)
   Genes: YAT1 [YAR035W] or YAT2 [YER024W]

48. carnitine O-acetyltransferase (No1) (r_0254No1)
   CoA [mitochondrion] + O-acetylcarnitine [mitochondrion] + 1.08085e-06 prot_P32796 [cytoplasm] -> (R)-carnitine [mitochondrion] + acetyl-CoA [mitochondrion]
   Genes: CAT2 [YML042W]

49. catalase (No1) (r_0255No1)
   2 hydrogen peroxide + 3.26797e-10 prot_P06115 -> 2 H2O + oxygen  (cytoplasm)
   Genes: CTT1 [YGR088W]

50. catalase (No1) (r_0256No1)
   2 hydrogen peroxide [peroxisome] + 3.26797e-10 prot_P15202 [cytoplasm] -> 2 H2O [peroxisome] + oxygen [peroxisome]
   Genes: CTA1 [YDR256C]

51. mevalonate kinase (atp) (No1) (r_0735No1)
   (R)-mevalonate + ATP + 1.26839e-05 prot_P07277 -> (R)-5-phosphomevalonic acid + ADP + H+  (cytoplasm)
   Genes: ERG12 [YMR208W]

52. mevalonate kinase (ctp) (No1) (r_0736No1)
   (R)-mevalonate + CTP + 1.26839e-05 prot_P07277 -> (R)-5-phosphomevalonic acid + CDP + H+  (cytoplasm)
   Genes: ERG12 [YMR208W]

53. mevalonate kinase (gtp) (No1) (r_0737No1)
   (R)-mevalonate + GTP + 1.26839e-05 prot_P07277 -> (R)-5-phosphomevalonic acid + GDP + H+  (cytoplasm)
   Genes: ERG12 [YMR208W]

54. mevalonate kinase (UTP) (No1) (r_0738No1)
   (R)-mevalonate + UTP + 1.26839e-05 prot_P07277 -> (R)-5-phosphomevalonic acid + H+ + UDP  (cytoplasm)
   Genes: ERG12 [YMR208W]

55. NAD diphosphatase (No1) (r_0764No1)
   H2O [peroxisome] + NAD [peroxisome] + 0.111111 prot_P53164 [cytoplasm] -> AMP [peroxisome] + 2 H+ [peroxisome] + NMN [peroxisome]
   Genes: NPY1 [YGL067W]

56. isocitrate dehydrogenase (No1) (r_2131No1)
   isocitrate [mitochondrion] + NADP(+) [mitochondrion] + 9.92063e-06 prot_P21954 [cytoplasm] -> 2-oxoglutarate [mitochondrion] + CO2 [mitochondrion] + NADPH [mitochondrion]
   Genes: IDP1 [YDL066W]

57. fatty-acid--CoA ligase (tetradecanoate), ER membrane (arm) (arm_r_2195)
   CoA + ATP + myristate -> pmet_r_2195  (endoplasmic reticulum membrane)
   Genes: FAA4 [YMR246W] or FAA1 [YOR317W]

58. fatty-acid--CoA ligase (hexadecanoate), ER membrane (arm) (arm_r_2196)
   CoA + ATP + palmitate -> pmet_r_2196  (endoplasmic reticulum membrane)
   Genes: FAA4 [YMR246W] or FAA1 [YOR317W]

59. fatty-acid--CoA ligase (hexadecenoate), ER membrane (arm) (arm_r_2197)
   CoA + ATP + palmitoleate -> pmet_r_2197  (endoplasmic reticulum membrane)
   Genes: FAA4 [YMR246W] or FAA1 [YOR317W]

60. fatty-acid--CoA ligase (octadecanoate), ER membrane (arm) (arm_r_2198)
   CoA + ATP + stearate -> pmet_r_2198  (endoplasmic reticulum membrane)
   Genes: FAA4 [YMR246W] or FAA1 [YOR317W]

61. fatty-acid--CoA ligase (octadecenoate), ER membrane (arm) (arm_r_2199)
   CoA + ATP + oleate -> pmet_r_2199  (endoplasmic reticulum membrane)
   Genes: FAA4 [YMR246W] or FAA1 [YOR317W]

62. fatty-acid--CoA ligase (tetradecanoate), lipid particle (arm) (arm_r_2201)
   CoA + ATP + myristate -> pmet_r_2201  (lipid particle)
   Genes: FAA4 [YMR246W] or FAA1 [YOR317W]

63. fatty-acid--CoA ligase (hexadecanoate), lipid particle (arm) (arm_r_2202)
   CoA + ATP + palmitate -> pmet_r_2202  (lipid particle)
   Genes: FAA4 [YMR246W] or FAA1 [YOR317W]

64. fatty-acid--CoA ligase (hexadecenoate), lipid particle (arm) (arm_r_2203)
   CoA + ATP + palmitoleate -> pmet_r_2203  (lipid particle)
   Genes: FAA4 [YMR246W] or FAA1 [YOR317W]

65. fatty-acid--CoA ligase (octadecanoate), lipid particle (arm) (arm_r_2204)
   CoA + ATP + stearate -> pmet_r_2204  (lipid particle)
   Genes: FAA4 [YMR246W] or FAA1 [YOR317W]

66. fatty-acid--CoA ligase (octadecenoate), lipid particle (arm) (arm_r_2205)
   CoA + ATP + oleate -> pmet_r_2205  (lipid particle)
   Genes: FAA4 [YMR246W] or FAA1 [YOR317W]

67. acetyl-CoA C-acyltransferase (acetyl-CoA) (No1) (r_2283No1)
   CoA [peroxisome] + acetoacetyl-CoA [peroxisome] + 1.87688e-05 prot_P27796 [cytoplasm] -> 2 acetyl-CoA [peroxisome]
   Genes: POT1 [YIL160C]

68. acetyl-CoA C-acyltransferase (butanoyl-CoA) (No1) (r_2284No1)
   CoA [peroxisome] + 3-oxohexanoyl-CoA [peroxisome] + 1.87688e-05 prot_P27796 [cytoplasm] -> acetyl-CoA [peroxisome] + butanoyl-CoA [peroxisome]
   Genes: POT1 [YIL160C]

69. acyl-CoA oxidase (butanoyl-CoA) (No1) (r_2236No1)
   oxygen [peroxisome] + butanoyl-CoA [peroxisome] + 3.23373e-05 prot_P13711 [cytoplasm] -> hydrogen peroxide [peroxisome] + but-2-enoyl-CoA [peroxisome]
   Genes: POX1 [YGL205W]

70. acetyl-CoA C-acyltransferase (hexanoyl-CoA) (No1) (r_2285No1)
   CoA [peroxisome] + 3-oxooctanoyl-CoA [peroxisome] + 1.87688e-05 prot_P27796 [cytoplasm] -> acetyl-CoA [peroxisome] + hexanoyl-CoA [peroxisome]
   Genes: POT1 [YIL160C]

71. acyl-CoA oxidase (hexanoyl-CoA) (No1) (r_2237No1)
   oxygen [peroxisome] + hexanoyl-CoA [peroxisome] + 3.23373e-05 prot_P13711 [cytoplasm] -> hydrogen peroxide [peroxisome] + trans-hex-2-enoyl-CoA [peroxisome]
   Genes: POX1 [YGL205W]

72. acetyl-CoA C-acyltransferase (stearoyl-CoA) (No1) (r_2286No1)
   CoA [peroxisome] + 3-oxoicosanoyl-CoA [peroxisome] + 1.87688e-05 prot_P27796 [cytoplasm] -> acetyl-CoA [peroxisome] + stearoyl-CoA [peroxisome]
   Genes: POT1 [YIL160C]

73. acetyl-CoA C-acyltransferase (icosanoyl-CoA) (No1) (r_2287No1)
   CoA [peroxisome] + 3-oxodocosanoyl-CoA [peroxisome] + 1.87688e-05 prot_P27796 [cytoplasm] -> acetyl-CoA [peroxisome] + icosanoyl-CoA [peroxisome]
   Genes: POT1 [YIL160C]

74. acetyl-CoA C-acyltransferase (docosanoyl-CoA) (No1) (r_2288No1)
   CoA [peroxisome] + 3-oxotetracosanoyl-CoA [peroxisome] + 1.87688e-05 prot_P27796 [cytoplasm] -> acetyl-CoA [peroxisome] + docosanoyl-CoA [peroxisome]
   Genes: POT1 [YIL160C]

75. acetyl-CoA C-acyltransferase (cis-tetradec-7-enoyl-CoA) (No1) (r_2289No1)
   CoA [peroxisome] + 3-oxo-cis-hexadec-9-enoyl-CoA [peroxisome] + 1.87688e-05 prot_P27796 [cytoplasm] -> acetyl-CoA [peroxisome] + cis-tetradec-7-enoyl-CoA [peroxisome]
   Genes: POT1 [YIL160C]

76. acyl-CoA oxidase (cis-tetradec-7-enoyl-CoA) (No1) (r_2243No1)
   oxygen [peroxisome] + cis-tetradec-7-enoyl-CoA [peroxisome] + 3.23373e-05 prot_P13711 [cytoplasm] -> hydrogen peroxide [peroxisome] + trans-2,cis-7-tetradecadienoyl-CoA [peroxisome]
   Genes: POX1 [YGL205W]

77. acetyl-CoA C-acyltransferase (cis-dodec-5-enoyl-CoA) (No1) (r_2290No1)
   CoA [peroxisome] + 3-oxo-cis-tetradec-7-enoyl-CoA [peroxisome] + 1.87688e-05 prot_P27796 [cytoplasm] -> acetyl-CoA [peroxisome] + cis-dodec-5-enoyl-CoA [peroxisome]
   Genes: POT1 [YIL160C]

78. acyl-CoA oxidase (cis-dodec-5-enoyl-CoA) (No1) (r_2244No1)
   oxygen [peroxisome] + cis-dodec-5-enoyl-CoA [peroxisome] + 3.23373e-05 prot_P13711 [cytoplasm] -> hydrogen peroxide [peroxisome] + trans-2,cis-5-dodecadienoyl-CoA [peroxisome]
   Genes: POX1 [YGL205W]

79. delta3,delta2-enoyl-CoA isomerase (trans-2,cis-5-dodecadienoyl-CoA) (No1) (r_2296No1)
   trans-2,cis-5-dodecadienoyl-CoA [peroxisome] + 4.2735e-05 prot_Q05871 [cytoplasm] -> trans-3,cis-5-dodecadienoyl-CoA [peroxisome]
   Genes: ECI1 [YLR284C]

80. acetyl-CoA C-acyltransferase (cis-dec-3-enoyl-CoA) (No1) (r_2291No1)
   CoA [peroxisome] + 3-oxo-cis-dodec-5-enoyl-CoA [peroxisome] + 1.87688e-05 prot_P27796 [cytoplasm] -> acetyl-CoA [peroxisome] + cis-dec-3-enoyl-CoA [peroxisome]
   Genes: POT1 [YIL160C]

81. delta3,delta2-enoyl-CoA isomerase (cis-dec-3-enoyl-CoA) (No1) (r_2295No1)
   cis-dec-3-enoyl-CoA [peroxisome] + 4.2735e-05 prot_Q05871 [cytoplasm] -> trans-dec-2-enoyl-CoA [peroxisome]
   Genes: ECI1 [YLR284C]

82. acetyl-CoA C-acyltransferase (cis-hexadec-7-enoyl-CoA) (No1) (r_2292No1)
   CoA [peroxisome] + 3-oxo-cis-octadec-9-enoyl-CoA [peroxisome] + 1.87688e-05 prot_P27796 [cytoplasm] -> acetyl-CoA [peroxisome] + cis-hexadec-7-enoyl-CoA [peroxisome]
   Genes: POT1 [YIL160C]

83. acyl-CoA oxidase (cis-hexadec-7-enoyl-CoA) (No1) (r_2246No1)
   oxygen [peroxisome] + cis-hexadec-7-enoyl-CoA [peroxisome] + 3.23373e-05 prot_P13711 [cytoplasm] -> hydrogen peroxide [peroxisome] + trans-2,cis-7-hexadecadienoyl-CoA [peroxisome]
   Genes: POX1 [YGL205W]

84. acetyl-CoA C-acyltransferase (cis-tetradec-5-enoyl-CoA) (No1) (r_2293No1)
   CoA [peroxisome] + 3-oxo-cis-hexadec-7-enoyl-CoA [peroxisome] + 1.87688e-05 prot_P27796 [cytoplasm] -> acetyl-CoA [peroxisome] + cis-tetradec-5-enoyl-CoA [peroxisome]
   Genes: POT1 [YIL160C]

85. acyl-CoA oxidase (cis-tetradec-5-enoyl-CoA) (No1) (r_2247No1)
   oxygen [peroxisome] + cis-tetradec-5-enoyl-CoA [peroxisome] + 3.23373e-05 prot_P13711 [cytoplasm] -> hydrogen peroxide [peroxisome] + trans-2,cis-5-tetradecadienoyl-CoA [peroxisome]
   Genes: POX1 [YGL205W]

86. delta3,delta2-enoyl-CoA isomerase (trans-2,cis-5-tetradecadienoyl-CoA) (No1) (r_2299No1)
   trans-2,cis-5-tetradecadienoyl-CoA [peroxisome] + 4.2735e-05 prot_Q05871 [cytoplasm] -> trans-3,cis-5-tetradecadienoyl-CoA [peroxisome]
   Genes: ECI1 [YLR284C]

87. acetyl-CoA C-acyltransferase (cis-dodec-3-enoyl-CoA) (No1) (r_2294No1)
   CoA [peroxisome] + 3-oxo-cis-tetradec-5-enoyl-CoA [peroxisome] + 1.87688e-05 prot_P27796 [cytoplasm] -> acetyl-CoA [peroxisome] + cis-dodec-3-enoyl-CoA [peroxisome]
   Genes: POT1 [YIL160C]

88. delta3,delta2-enoyl-CoA isomerase (cis-dodec-3-enoyl-CoA) (No1) (r_2298No1)
   cis-dodec-3-enoyl-CoA [peroxisome] + 4.2735e-05 prot_Q05871 [cytoplasm] -> trans-dodec-2-enoyl-CoA [peroxisome]
   Genes: ECI1 [YLR284C]

89. 2,4-dienoyl-CoA reductase (trans-2,trans-4-dodecadienoyl-CoA) (No1) (r_2303No1)
   H+ [peroxisome] + NADPH [peroxisome] + trans-2,trans-4-dodecadienoyl-CoA [peroxisome] + 2.92398e-05 prot_P32573 [cytoplasm] -> NADP(+) [peroxisome] + trans-dodec-3-enoyl-CoA [peroxisome]
   Genes: SPS19 [YNL202W]

90. isocitrate dehydrogenase (NADP+), peroxisomal (No1) (r_0661No1)
   isocitrate [peroxisome] + NADP(+) [peroxisome] + 4.76463e-06 prot_P53982 [cytoplasm] -> 2-oxoglutarate [peroxisome] + CO2 [peroxisome] + NADPH [peroxisome]
   Genes: IDP3 [YNL009W]

91. delta3,delta2-enoyl-CoA isomerase (trans-dodec-3-enoyl-CoA) (No1) (r_2297No1)
   trans-dodec-3-enoyl-CoA [peroxisome] + 4.2735e-05 prot_Q05871 [cytoplasm] -> trans-dodec-2-enoyl-CoA [peroxisome]
   Genes: ECI1 [YLR284C]

92. 2,4-dienoyl-CoA reductase (trans-2,trans-4-tetradecadienoyl-CoA) (No1) (r_2304No1)
   H+ [peroxisome] + NADPH [peroxisome] + trans-2,trans-4-tetradecadienoyl-CoA [peroxisome] + 2.92398e-05 prot_P32573 [cytoplasm] -> NADP(+) [peroxisome] + trans-tetradec-3-enoyl-CoA [peroxisome]
   Genes: SPS19 [YNL202W]

93. delta3,delta2-enoyl-CoA isomerase (trans-tetradec-3-enoyl-CoA) (No1) (r_2300No1)
   trans-tetradec-3-enoyl-CoA [peroxisome] + 4.2735e-05 prot_Q05871 [cytoplasm] -> trans-tetradec-2-enoyl-CoA [peroxisome]
   Genes: ECI1 [YLR284C]

94. fatty-acid--CoA ligase (tetradecanoate), ER membrane (reversible) (arm) (arm_r_2195_REV)
   myristoyl-CoA + AMP + diphosphate -> pmet_r_2195_REV  (endoplasmic reticulum membrane)
   Genes: FAA4 [YMR246W] or FAA1 [YOR317W]

95. fatty-acid--CoA ligase (hexadecanoate), ER membrane (reversible) (arm) (arm_r_2196_REV)
   palmitoyl-CoA + AMP + diphosphate -> pmet_r_2196_REV  (endoplasmic reticulum membrane)
   Genes: FAA4 [YMR246W] or FAA1 [YOR317W]

96. fatty-acid--CoA ligase (hexadecenoate), ER membrane (reversible) (arm) (arm_r_2197_REV)
   palmitoleoyl-CoA(4-) + AMP + diphosphate -> pmet_r_2197_REV  (endoplasmic reticulum membrane)
   Genes: FAA4 [YMR246W] or FAA1 [YOR317W]

97. fatty-acid--CoA ligase (octadecanoate), ER membrane (reversible) (arm) (arm_r_2198_REV)
   stearoyl-CoA + AMP + diphosphate -> pmet_r_2198_REV  (endoplasmic reticulum membrane)
   Genes: FAA4 [YMR246W] or FAA1 [YOR317W]

98. fatty-acid--CoA ligase (octadecenoate), ER membrane (reversible) (arm) (arm_r_2199_REV)
   oleoyl-CoA + AMP + diphosphate -> pmet_r_2199_REV  (endoplasmic reticulum membrane)
   Genes: FAA4 [YMR246W] or FAA1 [YOR317W]

99. fatty-acid--CoA ligase (tetradecanoate), lipid particle (reversible) (arm) (arm_r_2201_REV)
   diphosphate + AMP + myristoyl-CoA -> pmet_r_2201_REV  (lipid particle)
   Genes: FAA4 [YMR246W] or FAA1 [YOR317W]

100. fatty-acid--CoA ligase (hexadecanoate), lipid particle (reversible) (arm) (arm_r_2202_REV)
   diphosphate + AMP + palmitoyl-CoA -> pmet_r_2202_REV  (lipid particle)
   Genes: FAA4 [YMR246W] or FAA1 [YOR317W]

101. fatty-acid--CoA ligase (hexadecenoate), lipid particle (reversible) (arm) (arm_r_2203_REV)
   diphosphate + AMP + palmitoleoyl-CoA(4-) -> pmet_r_2203_REV  (lipid particle)
   Genes: FAA4 [YMR246W] or FAA1 [YOR317W]

102. fatty-acid--CoA ligase (octadecanoate), lipid particle (reversible) (arm) (arm_r_2204_REV)
   diphosphate + AMP + stearoyl-CoA -> pmet_r_2204_REV  (lipid particle)
   Genes: FAA4 [YMR246W] or FAA1 [YOR317W]

103. fatty-acid--CoA ligase (octadecenoate), lipid particle (reversible) (arm) (arm_r_2205_REV)
   diphosphate + AMP + oleoyl-CoA -> pmet_r_2205_REV  (lipid particle)
   Genes: FAA4 [YMR246W] or FAA1 [YOR317W]

104. isocitrate dehydrogenase (NADP) (No1) (r_0659No1)
   isocitrate + NADP(+) + 4.76463e-06 prot_P41939 -> 2-oxoglutarate + CO2 + NADPH  (cytoplasm)
   Genes: IDP2 [YLR174W]

105. isocitrate dehydrogenase (NADP) (reversible) (No1) (r_0659_REVNo1)
   2-oxoglutarate + CO2 + NADPH + 3.85802e-06 prot_P41939 -> isocitrate + NADP(+)  (cytoplasm)
   Genes: IDP2 [YLR174W]

106. fatty-acid--CoA ligase (dodecanoate), ER membrane (No1) (r_2194No1)
   CoA [endoplasmic reticulum membrane] + ATP [endoplasmic reticulum membrane] + laurate [endoplasmic reticulum membrane] + 0.00957854 prot_P30624 [cytoplasm] -> lauroyl-CoA [endoplasmic reticulum membrane] + AMP [endoplasmic reticulum membrane] + diphosphate [endoplasmic reticulum membrane]
   Genes: FAA1 [YOR317W]

107. fatty-acid--CoA ligase (dodecanoate), ER membrane (reversible) (No1) (r_2194_REVNo1)
   lauroyl-CoA [endoplasmic reticulum membrane] + AMP [endoplasmic reticulum membrane] + diphosphate [endoplasmic reticulum membrane] + 0.000792707 prot_P30624 [cytoplasm] -> CoA [endoplasmic reticulum membrane] + ATP [endoplasmic reticulum membrane] + laurate [endoplasmic reticulum membrane]
   Genes: FAA1 [YOR317W]

108. fatty-acid--CoA ligase (dodecanoate), lipid particle (No1) (r_2200No1)
   CoA [lipid particle] + ATP [lipid particle] + laurate [lipid particle] + 0.00957854 prot_P30624 [cytoplasm] -> diphosphate [lipid particle] + AMP [lipid particle] + lauroyl-CoA [lipid particle]
   Genes: FAA1 [YOR317W]

109. fatty-acid--CoA ligase (dodecanoate), lipid particle (reversible) (No1) (r_2200_REVNo1)
   diphosphate [lipid particle] + AMP [lipid particle] + lauroyl-CoA [lipid particle] + 0.000792707 prot_P30624 [cytoplasm] -> CoA [lipid particle] + ATP [lipid particle] + laurate [lipid particle]
   Genes: FAA1 [YOR317W]

110. fatty-acid--CoA ligase (arachidate), cell envelope (No1) (r_2209No1)
   ATP [cell envelope] + CoA [cell envelope] + arachidate [cell envelope] + 0.00957854 prot_P39002 [cytoplasm] -> AMP [cell envelope] + diphosphate [cell envelope] + icosanoyl-CoA [cell envelope]
   Genes: FAA3 [YIL009W]

111. fatty-acid--CoA ligase (arachidate), cell envelope (reversible) (No1) (r_2209_REVNo1)
   AMP [cell envelope] + diphosphate [cell envelope] + icosanoyl-CoA [cell envelope] + 0.000792707 prot_P39002 [cytoplasm] -> ATP [cell envelope] + CoA [cell envelope] + arachidate [cell envelope]
   Genes: FAA3 [YIL009W]

112. fatty-acid--CoA ligase (behenate), cell envelope (No1) (r_2210No1)
   ATP [cell envelope] + CoA [cell envelope] + behenate [cell envelope] + 0.00957854 prot_P39002 [cytoplasm] -> AMP [cell envelope] + diphosphate [cell envelope] + docosanoyl-CoA [cell envelope]
   Genes: FAA3 [YIL009W]

113. fatty-acid--CoA ligase (behenate), cell envelope (reversible) (No1) (r_2210_REVNo1)
   AMP [cell envelope] + diphosphate [cell envelope] + docosanoyl-CoA [cell envelope] + 0.000792707 prot_P39002 [cytoplasm] -> ATP [cell envelope] + CoA [cell envelope] + behenate [cell envelope]
   Genes: FAA3 [YIL009W]

114. fatty-acid--CoA ligase (lignoceric acid), cell envelope (No1) (r_2211No1)
   ATP [cell envelope] + CoA [cell envelope] + lignoceric acid [cell envelope] + 0.00957854 prot_P39002 [cytoplasm] -> AMP [cell envelope] + diphosphate [cell envelope] + tetracosanoyl-CoA [cell envelope]
   Genes: FAA3 [YIL009W]

115. fatty-acid--CoA ligase (lignoceric acid), cell envelope (reversible) (No1) (r_2211_REVNo1)
   AMP [cell envelope] + diphosphate [cell envelope] + tetracosanoyl-CoA [cell envelope] + 0.000792707 prot_P39002 [cytoplasm] -> ATP [cell envelope] + CoA [cell envelope] + lignoceric acid [cell envelope]
   Genes: FAA3 [YIL009W]

116. fatty-acid--CoA ligase (cerotic acid), cell envelope (No1) (r_2212No1)
   ATP [cell envelope] + CoA [cell envelope] + cerotic acid [cell envelope] + 0.00957854 prot_P39002 [cytoplasm] -> AMP [cell envelope] + diphosphate [cell envelope] + hexacosanoyl-CoA [cell envelope]
   Genes: FAA3 [YIL009W]

117. fatty-acid--CoA ligase (cerotic acid), cell envelope (reversible) (No1) (r_2212_REVNo1)
   AMP [cell envelope] + diphosphate [cell envelope] + hexacosanoyl-CoA [cell envelope] + 0.000792707 prot_P39002 [cytoplasm] -> ATP [cell envelope] + CoA [cell envelope] + cerotic acid [cell envelope]
   Genes: FAA3 [YIL009W]